Tryptophan metabolism in Streptococcus agalactiae LMG 15092
Subsystem of AGORA2 Streptococcus agalactiae LMG 15092, a genome-scale metabolic model of Streptococcus agalactiae LMG 15092, version 2.01. It holds 6 reactions and 6 genes.

1. 5-Hydroxy-L-Tryptophan Decarboxy-Lyase, EC 4.1.1.28
   5-hydroxy-L-tryptophan + H+ => CO2 + Serotonin  (cytosol)
   Genes: WP_000019267.1 or SAG0088_RS116245

2. 5-Hydroxykynurenamine Decarboxy-Lyase, EC 4.1.1.28
   5-hydroxykynurenine + H+ => 5-Hydroxykynurenamine + CO2  (cytosol)
   Genes: WP_000019267.1 or SAG0088_RS116245

3. Acetyl Coenzyme A C-Acetyltransferase, EC 2.3.1.9
   2 Acetyl-CoA <=> Acetoacetyl-CoA + CoA  (cytosol)
   Genes: SAG0088_RS117195 or (WP_000796107.1 or SAG0088_RS117195)

4. 5-(2-Formylethyl)-4,6-dihydroxypicolinate: NADP+ Oxidoreductase
   5-(beta-Formylethyl)-4,6-dihydroxypicolinate + H2O + NADP+ <=> 5-(beta-Carboxyethyl)-4,6-dihydroxypicolinate + 2 H+ + NADPH  (cytosol)
   Genes: SAG0088_RS117760 or WP_000542446.1

5. 5-(2-Formylethyl)-4,6-dihydroxypicolinate: NAD+ Oxidoreductase
   5-(beta-Formylethyl)-4,6-dihydroxypicolinate + H2O + NAD+ <=> 5-(beta-Carboxyethyl)-4,6-dihydroxypicolinate + 2 H+ + NADH  (cytosol)
   Genes: WP_000542446.1 or SAG0088_RS117760

6. L-Tryptophan Decarboxy-Lyase, EC 4.1.1.28
   H+ + L-tryptophan => CO2 + Tryptamine  (cytosol)
   Genes: SAG0088_RS116245 or WP_000019267.1